A KEGG organism pathway
Organism: Stenotrophomonas sp. SBJS02 (Prokaryotes > Bacteria > other Gammaproteobacteria > Stenotrophomonas)
Genes are placed on KEGG's reference pathway by orthology. The organism may not use every step.

## Genes
* FQS62_000330: Ku protein [K10979]
* ligD (FQS62_000335): (GenBank) DNA ligase D [K01971; EC 6.5.1.1]

The pathway described above: Non-homologous end-joining - Stenotrophomonas sp. SBJS02
KEGG pathway stej03450
Class: Genetic Information Processing > Replication and repair

Nonhomologous end joining (NHEJ) eliminates DNA double-strand breaks (DSBs) by direct ligation. NHEJ involves binding of the KU heterodimer to double-stranded DNA ends, recruitment of DNA-PKcs (MRX complex in yeast), processing of ends, and recruitment of the DNA ligase IV (LIG4)-XRCC4 complex, which brings about ligation. A recent study shows that bacteria accomplish NHEJ using just two proteins (Ku and DNA ligase), whereas eukaryotes require many factors. NHEJ repairs DSBs at all stages of the cell cycle, bringing about the ligation of two DNA DSBs without the need for sequence homology, and so is error-prone.
